AGORA2 Escherichia coli DEC6C: Squalene and cholesterol synthesis
Organism: Escherichia coli DEC6C
4 reactions and 7 genes.

1. Diphosphomevalonate Decarboxylase, Cytosol (DPMVDc)
   (R)-5-Diphosphomevalonate + ATP => ADP + CO2 + Isopentenyl diphosphate + phosphate  (cytosol)
   Genes: WP_001378503.1 or WP_001378504.1

2. Isopentenyl-Diphosphate D-Isomerase (IPDDI), EC 5.3.3.2
   Isopentenyl diphosphate <=> Dimethylallyl diphosphate  (cytosol)
   Genes: WP_001192820.1 or ECDEC6C_RS18060

3. (2E,6E)-farnesyl-diphosphate diphosphate-lyase(alpha-farnesene-forming) (FDPDPL)
   Farnesyl diphosphate <=> alpha-Farnesene + Diphosphate  (cytosol)
   Genes: WP_001333535.1 or ECDEC6C_RS15105

4. Mevalonate Kinase (ATP) Cytosol (MEVK1c)
   ATP + (R)-mevalonate => (R)-5-phosphonatomevalonate(3-) + ADP + H+  (cytosol)
   Genes: WP_001219309.1

Genes: WP_001378503.1, WP_001378504.1, WP_001333535.1, ECDEC6C_RS15105, WP_001192820.1, ECDEC6C_RS18060, WP_001219309.1